beta-Alanine metabolism in Massilia sp. BSC265
Subsystem of 1549812.0 (lanl/friendlyNets), a genome-scale metabolic model of Massilia sp. BSC265. It holds 3 reactions and 6 genes.
The model file names no subsystems; reactions are grouped by the subsystem or pathway that their identifiers have in BiGG, VMH, KEGG or MetaCyc, so a group may be only a fragment of its pathway.

1. L-Alanine:3-oxopropanoate aminotransferase, EC 2.6.1.18
   3-Oxopropanoate + L-Alanine ⇌ Pyruvate + beta-Alanine  (cytosol)
   Genes: KFI07221.1 or KFI06059.1

2. 3-aminopropanal:NAD+ oxidoreductase, EC 1.2.1.-, 1.2.1.19, 1.2.1.3
   NADH + 2 H+ + beta-Alanine ⇌ 3-Aminopropanal + H2O + NAD  (cytosol)
   Genes: KFI06056.1 or KFI07213.1 or KFI05680.1

3. (R)-Pantoate:beta-alanine ligase (AMP-forming), EC 6.3.2.1
   Pantoate + ATP + beta-Alanine → PPi + AMP + 2 H+ + PAN  (cytosol)
   Genes: KFI06525.1

Genes: KFI07221.1, KFI06059.1, KFI06056.1, KFI07213.1, KFI05680.1, KFI06525.1